filtered-Reactions.tbl (DriesClose/Validation-PaRMMoSaHN): glycolysis IV (plant cytosol)
Organism: an organism or community that the file does not name
36 reactions and 14 genes.

reaction | equation | compartment | EC | gene rule | PMID
2-phospho-D-glycerate hydro-lyase (phosphoenolpyruvate-forming) | 2-Phospho-D-glycerate <=> H2O + Phosphoenolpyruvate | cytosol | 4.2.1.11 | KMAKEL_01770 or KMAKEL_20325 | -
ATP:pyruvate 2-O-phosphotransferase | H+ + ADP + Phosphoenolpyruvate => Pyruvate + ATP | cytosol | 2.7.1.40 | KMAKEL_13510 | -
GTP:pyruvate 2-O-phosphotransferase | H+ + Phosphoenolpyruvate + GDP => Pyruvate + GTP | cytosol | 2.7.1.40 | KMAKEL_13510 | -
CTP:pyruvate 2-O-phosphotransferase | H+ + Phosphoenolpyruvate + CDP => Pyruvate + CTP | cytosol | 2.7.1.40 | KMAKEL_13510 | -
CTP:D-fructose-6-phosphate 1-phosphotransferase | CTP + D-fructose-6-phosphate => H+ + CDP + D-fructose-1,6-bisphosphate | cytosol | 2.7.1.11 | KMAKEL_06365 or KMAKEL_07600 | -
D-fructose-1,6-bisphosphate D-glyceraldehyde-3-phosphate-lyase (glycerone-phosphate-forming) | D-fructose-1,6-bisphosphate <=> Glycerone-phosphate + Glyceraldehyde3-phosphate | cytosol | 4.1.2.13, 4.1.2.7 | KMAKEL_03410 | -
D-glyceraldehyde-3-phosphate aldose-ketose-isomerase | Glyceraldehyde3-phosphate <=> Glycerone-phosphate | cytosol | 5.3.1.1 | KMAKEL_15715 | -
Sedoheptulose 1,7-bisphosphate D-glyceraldehyde-3-phosphate-lyase | Sedoheptulose 1,7-bisphosphate <=> Glycerone-phosphate + D-Erythrose4-phosphate | cytosol | 4.1.2.13, 4.1.2.7 | KMAKEL_03410 | -
D-Fructose 1-phosphate D-glyceraldehyde-3-phosphate-lyase | D-fructose-1-phosphate <=> Glycerone-phosphate + D-Glyceraldehyde | cytosol | 4.1.2.13, 4.1.2.7 | KMAKEL_03410 | -
beta-D-fructose-1,6-bisphosphate D-glyceraldehyde-3-phosphate-lyase (glycerone-phosphate-forming) | 1,6-di-O-phosphonato-beta-D-fructofuranose <=> Glycerone-phosphate + Glyceraldehyde3-phosphate | cytosol | 4.1.2.13, 4.1.2.7 | KMAKEL_03410 | -
D-Glyceraldehyde-3-phosphate:NAD+ oxidoreductase(phosphorylating) | Phosphate + NAD + Glyceraldehyde3-phosphate <=> H+ + NADH + 1,3-Bisphospho-D-glycerate | cytosol | 1.2.1.12 | KMAKEL_15705 | -
ATP:3-phospho-D-glycerate 1-phosphotransferase | ATP + 3-Phosphoglycerate <=> ADP + 1,3-Bisphospho-D-glycerate | cytosol | 2.7.2.3 | KMAKEL_15710 | -
CTP:Sedoheptulose 7-phosphate 1-phosphotransferase | CTP + Sedoheptulose7-phosphate => H+ + CDP + Sedoheptulose 1,7-bisphosphate | cytosol | 2.7.1.11 | KMAKEL_06365 or KMAKEL_07600 | -
CTP:D-Tagatose 6-phosphate 1-phosphotransferase | CTP + D-Tagatose 6-phosphate => H+ + CDP + D-Tagatose 1,6-biphosphate | cytosol | 2.7.1.11 | KMAKEL_06365 or KMAKEL_07600 | -
CTP:D-fructose-6-phosphate 1-phosphotransferase | CTP + 6-O-phosphonato-beta-D-fructofuranose => H+ + CDP + 1,6-di-O-phosphonato-beta-D-fructofuranose | cytosol | 2.7.1.11 | KMAKEL_06365 or KMAKEL_07600 | -
UTP:pyruvate 2-O-phosphotransferase | H+ + UDP + Phosphoenolpyruvate => Pyruvate + UTP | cytosol | 2.7.1.40 | KMAKEL_13510 | -
UTP:D-fructose-6-phosphate 1-phosphotransferase | UTP + D-fructose-6-phosphate => H+ + UDP + D-fructose-1,6-bisphosphate | cytosol | 2.7.1.11 | KMAKEL_06365 or KMAKEL_07600 | -
UTP:Sedoheptulose 7-phosphate 1-phosphotransferase | UTP + Sedoheptulose7-phosphate => H+ + UDP + Sedoheptulose 1,7-bisphosphate | cytosol | 2.7.1.11 | KMAKEL_06365 or KMAKEL_07600 | -
UTP:D-Tagatose 6-phosphate 1-phosphotransferase | UTP + D-Tagatose 6-phosphate => H+ + UDP + D-Tagatose 1,6-biphosphate | cytosol | 2.7.1.11 | KMAKEL_06365 or KMAKEL_07600 | -
UTP:D-fructose-6-phosphate 1-phosphotransferase | UTP + 6-O-phosphonato-beta-D-fructofuranose => H+ + UDP + 1,6-di-O-phosphonato-beta-D-fructofuranose | cytosol | 2.7.1.11 | KMAKEL_06365 or KMAKEL_07600 | -
ITP:pyruvate 2-O-phosphotransferase | H+ + Phosphoenolpyruvate + IDP => Pyruvate + ITP | cytosol | 2.7.1.40 | KMAKEL_13510 | -
ITP:D-fructose-6-phosphate 1-phosphotransferase | ITP + D-fructose-6-phosphate => H+ + IDP + D-fructose-1,6-bisphosphate | cytosol | 2.7.1.11 | KMAKEL_06365 or KMAKEL_07600 | -
ITP:Sedoheptulose 7-phosphate 1-phosphotransferase | ITP + Sedoheptulose7-phosphate => H+ + IDP + Sedoheptulose 1,7-bisphosphate | cytosol | 2.7.1.11 | KMAKEL_06365 or KMAKEL_07600 | -
ITP:D-Tagatose 6-phosphate 1-phosphotransferase | ITP + D-Tagatose 6-phosphate => H+ + IDP + D-Tagatose 1,6-biphosphate | cytosol | 2.7.1.11 | KMAKEL_06365 or KMAKEL_07600 | -
ITP:D-fructose-6-phosphate 1-phosphotransferase | ITP + 6-O-phosphonato-beta-D-fructofuranose => H+ + IDP + 1,6-di-O-phosphonato-beta-D-fructofuranose | cytosol | 2.7.1.11 | KMAKEL_06365 or KMAKEL_07600 | -
dATP:pyruvate 2-O-phosphotransferase | H+ + Phosphoenolpyruvate + dADP => Pyruvate + dATP | cytosol | 2.7.1.40 | KMAKEL_13510 | -
dGTP:pyruvate 2-O-phosphotransferase | H+ + Phosphoenolpyruvate + dGDP => Pyruvate + dGTP | cytosol | 2.7.1.40 | KMAKEL_13510 | -
NTP:pyruvate O2-phosphotransferase | H+ + Phosphoenolpyruvate + NDP => Pyruvate + NTP | cytosol | 2.7.1.40 | KMAKEL_13510 | -
ATP:D-fructose-6-phosphate 1-phosphotransferase | ATP + D-fructose-6-phosphate => H+ + ADP + D-fructose-1,6-bisphosphate | cytosol | 2.7.1.11 | KMAKEL_06365 or KMAKEL_07600 | -
diphosphate:D-fructose-6-phosphate 1-phosphotransferase | PPi + D-fructose-6-phosphate => H+ + Phosphate + D-fructose-1,6-bisphosphate | cytosol | 2.7.1.90 | KMAKEL_03640 or KMAKEL_08460 or KMAKEL_18190 | -
2-Phospho-D-glycerate 2,3-phosphomutase | 2-Phospho-D-glycerate <=> 3-Phosphoglycerate | cytosol | 5.4.2.12 | KMAKEL_15750 | -
ATP:Sedoheptulose 7-phosphate 1-phosphotransferase | ATP + Sedoheptulose7-phosphate => H+ + ADP + Sedoheptulose 1,7-bisphosphate | cytosol | 2.7.1.11 | KMAKEL_06365 or KMAKEL_07600 | -
ATP:D-tagatose-6-phosphate 1-phosphotransferase | ATP + D-Tagatose 6-phosphate => H+ + ADP + D-Tagatose 1,6-biphosphate | cytosol | 2.7.1.11 | KMAKEL_06365 or KMAKEL_07600 or KMAKEL_17860 | -
3-Phospho-D-erythronate hydro-lyase | 3-Phospho-D-erythronate <=> H2O + Phosphoenol-4-deoxy-3-tetrulosonate | cytosol | 4.2.1.11 | KMAKEL_01770 or KMAKEL_20325 | -
diphosphate:beta-D-fructose-6-phosphate 1-phosphotransferase | PPi + 6-O-phosphonato-beta-D-fructofuranose => H+ + Phosphate + 1,6-di-O-phosphonato-beta-D-fructofuranose | cytosol | 2.7.1.90 | KMAKEL_03640 or KMAKEL_08460 or KMAKEL_18190 | -
ATP:D-fructose-6-phosphate 1-phosphotransferase | ATP + 6-O-phosphonato-beta-D-fructofuranose => H+ + ADP + 1,6-di-O-phosphonato-beta-D-fructofuranose | cytosol | 2.7.1.11 | KMAKEL_06365 or KMAKEL_07600 | -

Genes: KMAKEL_13510, KMAKEL_01770, KMAKEL_20325, KMAKEL_06365, KMAKEL_07600, KMAKEL_03640, KMAKEL_08460, KMAKEL_18190, KMAKEL_15715, KMAKEL_15705, KMAKEL_03410, KMAKEL_15710, KMAKEL_15750, KMAKEL_17860